D_piger (behzadk/ParaGEM): Pentose phosphate pathway
Organism: an organism or community that the file does not name
9 reactions and 5 genes.
The model file names no subsystems; reactions are grouped by the subsystem or pathway that their identifiers have in BiGG, VMH, KEGG or MetaCyc, so a group may be only a fragment of its pathway.

1. Sedoheptulose 1,7-bisphosphate D-glyceraldehyde-3-phosphate-lyase, EC 4.1.2.13
   Sedoheptulose 1,7-bisphosphate ⇌ Dihydroxyacetone phosphate + D-Erythrose 4-phosphate  (cytosol)

2. Transaldolase, EC 2.2.1.2
   Glyceraldehyde 3-phosphate + Sedoheptulose 7-phosphate ⇌ D-Erythrose 4-phosphate + D-Fructose 6-phosphate  (cytosol)

3. Transketolase, EC 2.2.1.1
   D-Erythrose 4-phosphate + D-Xylulose 5-phosphate ⇌ D-Fructose 6-phosphate + Glyceraldehyde 3-phosphate  (cytosol)
   Genes: EEB32615_1

4. Transketolase, EC 2.2.1.1
   Alpha-D-Ribose 5-phosphate + D-Xylulose 5-phosphate ⇌ Glyceraldehyde 3-phosphate + Sedoheptulose 7-phosphate  (cytosol)
   Genes: EEB32615_1

5. Glucose 6-phosphate dehydrogenase, EC 1.1.1.49
   D-Glucose 6-phosphate + NADP+ ⇌ 6-phospho-D-glucono-1,5-lactone + H+ + NADPH  (cytosol)

6. 6-phosphogluconolactonase, EC 3.1.1.31
   6-phospho-D-glucono-1,5-lactone + H2O → 6-Phospho-D-gluconate + H+  (cytosol)
   Genes: EEB34831_1

7. Ribose-5-phosphate isomerase, EC 5.3.1.6
   Alpha-D-Ribose 5-phosphate ⇌ D-Ribulose 5-phosphate  (cytosol)
   Genes: EEB33925_1

8. Ribulose 5-phosphate 3-epimerase, EC 5.1.3.1
   D-Ribulose 5-phosphate ⇌ D-Xylulose 5-phosphate  (cytosol)
   Genes: EEB32616_1

9. Sedoheptulose-bisphosphatase, EC 3.1.3.37
   H2O + Sedoheptulose 1,7-bisphosphate → Phosphate + Sedoheptulose 7-phosphate  (cytosol)
   Genes: EEB34054_1